KBase model GCF_000196015.1: Peptidoglycan biosynthesis
Organism: Cupriavidus metallidurans CH34
7 reactions and 4 genes.
The model file names no subsystems; reactions are grouped by the subsystem or pathway that their identifiers have in BiGG, VMH, KEGG or MetaCyc, so a group may be only a fragment of its pathway.

1. Undecaprenyl-diphosphate phosphohydrolase, EC 3.6.1.27
   H2O + Bactoprenyl diphosphate → Phosphate + 2 H+ + Undecaprenylphosphate  (cytosol)
   Genes: RMET_RS13585
   KEGG R05627

2. UDPMurAc(oyl-L-Ala-D-gamma-Glu-L-Lys-D-Ala-D-Ala):undecaprenyl-phosphate phospho-N-acetylmuramoyl-pentapeptide-transferase, EC 2.7.8.13
   Undecaprenylphosphate + UDPMurAc(oyl-L-Ala-D-gamma-Glu-L-Lys-D-Ala-D-Ala) ⇌ UMP + MurAc(oyl-L-Ala-D-gamma-Glu-L-Lys-D-Ala-D-Ala)-diphospho- undecaprenol  (cytosol)
   Genes: RMET_RS15680
   KEGG R05629

3. UDP-N-acetylmuramoyl-L-alanyl-gamma-D-glutamyl-meso-2,6-diaminopimeloyl-D-alanyl-D-alanine:undecaprenyl-phosphate phospho-N-acetylmuramoyl-pentapeptide-transferase, EC 2.7.8.13
   Undecaprenylphosphate + UDP-N-acetylmuramoyl-L-alanyl-D-glutamyl-6-carboxy-L-lysyl-D-alanyl- D-alanine ⇌ UMP + Undecaprenyl-diphospho-N-acetylmuramoyl-L-alanyl-D-glutamyl-meso-2-6-diaminopimeloyl-D-alanyl-D-alanine  (cytosol)
   Genes: RMET_RS15680
   KEGG R05630

4. UDP-N-acetyl-D-glucosamine:undecaprenyl-diphospho-N-acetylmuramoyl-L-alanyl-gamma-D-glutamyl-meso-2,6-diaminopimeloyl-D-alanyl-D-alanine 4-beta-N-acetylglucosaminlytransferase, EC 2.4.1.227
   UDP-N-acetylglucosamine + Undecaprenyl-diphospho-N-acetylmuramoyl-L-alanyl-D-glutamyl-meso-2-6-diaminopimeloyl-D-alanyl-D-alanine ⇌ UDP + Undecaprenyl-diphospho-N-acetylmuramoyl--N-acetylglucosamine-L-ala-D-glu-meso-2-6-diaminopimeloyl-D-ala-D-ala  (cytosol)
   Genes: RMET_RS15665
   KEGG R05032

5. Undecaprenyl-diphospho-N-acetylmuramoyl-(N-acetylglucosamine)-, EC 6.3.1.2
   ATP + NH3 + Undecaprenyl-diphospho-N-acetylmuramoyl--N-acetylglucosamine-L-ala-D-glu-meso-2-6-diaminopimeloyl-D-ala-D-ala → ADP + Phosphate + H+ + Undecaprenyl-diphospho-N-acetylmuramoyl-(N-acetylglucosamine)-L-alanyl-D-glutaminyl-meso-2,6-diaminopimeloyl-D-alanyl-D-alanine  (cytosol)
   Genes: RMET_RS10315

6. UDP-N-acetyl-D-glucosamine:N-acetyl-alpha-D-muramyl(oyl-L-Ala-gamma-D-Glu-L-Lys-D-Ala-D-Ala)-diphosphoundecaprenol 4-beta-N-acetylglucosaminlytransferase, EC 2.4.1.227
   UDP-N-acetylglucosamine + MurAc(oyl-L-Ala-D-gamma-Glu-L-Lys-D-Ala-D-Ala)-diphospho- undecaprenol ⇌ UDP + Undecaprenyl-diphospho-N-acetylmuramoyl-(N-acetylglucosamine)-L-alanyl-gamma-D-glutamyl-L-lysyl-D-alanyl-D-alanine  (cytosol)
   Genes: RMET_RS15665
   KEGG R05662

7. Undecaprenyl-diphospho-N-acetylmuramoyl-(N-acetylglucosamine)-L-alanyl-gamma-D-glutamyl-L-lysyl-D-alanyl-D-alanine:ammonia ligase (ADP-forming), EC 6.3.5.-
   ATP + NH3 + Undecaprenyl-diphospho-N-acetylmuramoyl-(N-acetylglucosamine)-L-alanyl-gamma-D-glutamyl-L-lysyl-D-alanyl-D-alanine → ADP + Phosphate + H+ + Undecaprenyl-diphospho-N-acetylmuramoyl-(N-acetylglucosamine)-L-alanyl-D-isoglutaminyl-L-lysyl-D-alanyl-D-alanine  (cytosol)
   Genes: RMET_RS10315
   KEGG R05030